Reactions with no subsystem in Pseudomonas aeruginosa PAO1 (part 3 of 3)
Subsystem of Pseudomonas_aeruginosa_PAO1_SEED_model (cdanielmachado/carveme_paper), a genome-scale metabolic model of Pseudomonas aeruginosa PAO1. It holds 487 reactions and 445 genes.

315. Acylneuraminyl hydrolase (rxn03465_c0), EC 3.2.1.18
   Neu5Ac + GT1b <-> H2O + GQ1  (cytosol_0)
   Genes: bglX

316. ATP:nucleoside-phosphate phosphotransferase (rxn05814_c0), EC 2.7.4.4
   ATP + Nucleoside phosphate <-> ADP + NDP  (cytosol_0)
   Genes: PA3373 or gmk or gmk

317. L-Serine hydro-lyase (adding homocysteine) (rxn00953_c0), EC 4.2.1.22
   L-Serine + Homocysteine <-> H2O + Cystathionine  (cytosol_0)
   Genes: (PA0399 or PA0399) or (PA0399 or PA0399)

318. Methyltransferase (rxn11944_c0), EC 2.1.1.-
   S-Adenosyl-L-methionine + Tetrahydropteroyltri-L-glutamate -> S-Adenosyl-homocysteine + H+ + 5-Methyltetrahydropteroyltri-L-glutamate  (cytosol_0)
   Genes: metE or metE

319. Formate:dihydrofolate ligase (ADP-forming) (rxn01604_c0), EC 6.3.4.17
   ATP + Formate + Dihydrofolate <-> ADP + Phosphate + 10-Formyldihydrofolate  (cytosol_0)
   Genes: PA0976

320. thiomorpholine-3-carboxylate:NADP+ 5,6-oxidoreductase (rxn03015_c0), EC 1.5.1.25
   NADP + Thiomorpholine 3-carboxylate <-> NADPH + H+ + 3,4-Dehydrothiomorpholine-3-carboxylate  (cytosol_0)
   Genes: PA3446 or msuE

321. thiomorpholine-3-carboxylate:NAD+ 5,6-oxidoreductase (rxn03014_c0), EC 1.5.1.25
   NAD + Thiomorpholine 3-carboxylate <-> NADH + H+ + 3,4-Dehydrothiomorpholine-3-carboxylate  (cytosol_0)
   Genes: msuE or PA3446

322. NADH:4-nitroquinoline-N-oxide oxidoreductase (rxn02951_c0), EC 1.7.1.9
   2 NADH + 2 H+ + 4-Nitroquinoline 1-oxide <-> H2O + 2 NAD + 4-Hydroxyaminoquinoline N-oxide  (cytosol_0)
   Genes: nosZ or nosZ

323. NADPH:4-nitroquinoline-N-oxide oxidoreductase (rxn02952_c0), EC 1.7.1.9
   2 NADPH + 2 H+ + 4-Nitroquinoline 1-oxide <-> H2O + 2 NADP + 4-Hydroxyaminoquinoline N-oxide  (cytosol_0)
   Genes: nosZ or nosZ

324. FMNH2-dependent monooxygenase (sulfoacetate) (rxn08471_c0)
   O2 + FMNH2 + Sulfoacetate -> H2O + Glyoxalate + FMN + H+ + Sulfite  (cytosol_0)
   Genes: PA2600 or PA2598 or PA3444 or msuD or PA3444

325. 2C methyl D erythritol 2 4 cyclodiphosphate dehydratase (rxn05293_c0)
   NADH + H+ + 2-C-methyl-D-erythritol2-4-cyclodiphosphate -> H2O + NAD + 1-Hydroxy-2-methyl-2-butenyl 4-diphosphate  (cytosol_0)
   Genes: gcpE

326. rxn02687 (rxn02687_c0), EC 1.1.1.379, 1.2.1.-
   NAD + (R)-Mandelate <-> NADH + H+ + Benzoylformate  (cytosol_0)
   Genes: PA3307 or asd or asd or PA3116

327. ATP sedoheptulose 1 phosphotransferase (rxn02703_c0), EC 2.7.1.3
   ATP + Volemulose <-> ADP + Sedoheptulose 1-phosphate  (cytosol_0)
   Genes: PA4279

328. reduced riboflavin NAD plus oxidoreductase (rxn08521_c0), EC 1.5.1.30, 1.5.1.41
   NADH + 2 H+ + Riboflavin <-> NAD + Reduced riboflavin  (cytosol_0)
   Genes: folD

329. NAD kinase (dTTP) (rxn10060_c0), EC 2.7.1.23
   NAD + TTP <-> NADP + H+ + dTDP  (cytosol_0)
   Genes: PA3088 or PA3088

330. palmitoyl-lipoteichoic acid synthesis (n=24), linked, N-acetylglucosamine substituted (rxn10307_c0), EC 2.7.8.-
   24 UDP-N-acetylglucosamine + Palmitoyllipoteichoic acid (n=24), linked, unsubstituted <-> 24 UDP + Palmitoyllipoteichoic acid (n=24), linked, N-acetyl-D-glucosamine  (cytosol_0)
   Genes: wbpL

331. methionyl aminopeptidase (rxn12638_c0)
   H2O + gly-pro-L -> Glycine + L-Proline  (cytosol_0)
   Genes: (PA3323 or map or PA2748 or PA2748 or map) or pepA or pepN

332. FACOAL150(anteiso) (rxn05248_c0), EC 6.2.1.3
   ATP + CoA + fa4 -> PPi + AMP + fa4coa  (cytosol_0)
   Genes: PA2402 or PA3924 or fadD1 or atuH or PA3860 or PA1617 or pvdL or fadD2 or PA2557 or fadD2 or fadD1

333. Precorrin 3A + Oxygen <=> Precorrin 3B (rxn11545_c0)
   0.5 O2 + H+ + Precorrin 3A <-> Precorrin 3B  (cytosol_0)
   Genes: PA2906

334. lactate oxidation (rxn08792_c0), EC 1.1.2.3
   L-Lactate + Ubiquinone-8 -> Pyruvate + Ubiquinol-8  (cytosol_0)
   Genes: lldA or lldD or lldD or lldA

335. LPS heptose kinase I (LPS core synthesis) (rxn08708_c0)
   ATP + heptosyl-heptosyl-kdo2-lipidA <-> ADP + 4 H+ + phospho-heptosyl-heptosyl-kdo2-lipidA  (cytosol_0)
   Genes: waaP

336. heptosyltransferase III (LPS core synthesis) (rxn08712_c0)
   phospho-heptosyl-heptosyl-kdo2-lipidA + ADP-L-glycero-D-manno-heptose -> heptosyl-phospho-heptosyl-heptosyl-kdo2-lipidA + ADP  (cytosol_0)
   Genes: unknown gene

337. LPS heptose kinase II (LPS core synthesis) (rxn08709_c0)
   ATP + heptosyl-phospho-heptosyl-heptosyl-kdo2-lipidA -> ADP + phospho-heptosyl-phospho-heptosyl-heptosyl-kdo2-lipidA + H+  (cytosol_0)
   Genes: unknown gene

338. 3-deoxy-D-manno-octulosonic acid transferase III (LPS core biosynthesis) (rxn08954_c0)
   phospho-heptosyl-phospho-heptosyl-heptosyl-kdo2-lipidA + CMP-KDO -> kdo-phospho-heptosyl-phospho-heptosyl-heptosyl-kdo2-lipidA + H+ + CMP  (cytosol_0)
   Genes: unknown gene

339. rhamnosyltransferase I (LPS core biosynthesis) (rxn09225_c0)
   dTDP-rhamnose + 4 H+ + kdo-phospho-heptosyl-phospho-heptosyl-heptosyl-kdo2-lipidA -> inner core oligosaccharide lipid A + dTDP  (cytosol_0)
   Genes: unknown gene

340. glucosyltransferase I (LPS core synthesis) (rxn08618_c0)
   UDP-glucose + inner core oligosaccharide lipid A <-> UDP + 4 H+ + glucosyl-inner core oligosaccharide lipid A  (cytosol_0)
   Genes: waaG or waaG

341. galactosyltransferase I (LPS core synthesis) (rxn08583_c0)
   UDP-glucose + glucosyl-inner core oligosaccharide lipid A -> galactosyl-glucosyl-inner core oligosaccharide lipid A + UDP  (cytosol_0)
   Genes: unknown gene

342. glucosyltransferase II (LPS core synthesis) (rxn08619_c0)
   UDP-glucose + galactosyl-glucosyl-inner core oligosaccharide lipid A -> UDP + glucosyl-galactosyl-glucosyl-inner core oligosaccharide lipid A  (cytosol_0)
   Genes: unknown gene

343. glucosyltransferase III (LPS core synthesis) (rxn08620_c0)
   glucosyl-galactosyl-glucosyl-inner core oligosaccharide lipid A + UDP-glucose -> glucosyl-glucosyl-galactosyl-glucosyl-inner core oligosaccharide lipid A + UDP  (cytosol_0)
   Genes: unknown gene

344. heptosyltransferase IV (LPS core synthesis) (rxn08713_c0)
   glucosyl-glucosyl-galactosyl-glucosyl-inner core oligosaccharide lipid A + ADP-L-glycero-D-manno-heptose -> core oligosaccharide lipid A + ADP  (cytosol_0)
   Genes: unknown gene

345. anteisopentadecanoyl-lipoteichoic acid synthesis (n=24), linked, N-acetylglucosamine substituted (rxn10314_c0), EC 2.7.8.-
   24 UDP-N-acetylglucosamine + Anteisopentadecanoyllipoteichoic acid (n=24), linked, unsubstituted <-> 24 UDP + Anteisopentadecanoyllipoteichoic acid (n=24), linked, N-acetyl-D-glucosamine  (cytosol_0)
   Genes: wbpL

346. uracil 5 carboxylate carboxy lyase uracil forming (rxn00716_c0), EC 4.1.1.66
   H+ + Uracil 5-carboxylate <-> CO2 + Uracil  (cytosol_0)
   Genes: mdlC or mdlC

347. D ribose aldose ketose isomerase (rxn00798_c0), EC 5.3.1.20
   D-Ribose <-> D-Ribulose  (cytosol_0)
   Genes: trpF

348. NCAIR synthetase and NCAIR mutase (rxn05229_c0)
   ATP + H2CO3 + AIR -> ADP + Phosphate + H+ + 5'-Phosphoribosyl-4-carboxy-5-aminoimidazole  (cytosol_0)
   Genes: purK and purE

349. Cyanohydrin ketone lyase (rxn06250_c0), EC 4.1.2.10, 4.1.2.11, 4.1.2.46
   Cyanohydrin <-> HCN + Ketone  (cytosol_0)
   Genes: PA3181

350. Secondary_alcohol:NAD+ oxidoreductase (rxn05872_c0), EC 1.1.1.1
   NAD + Secondary alcohol <-> NADH + H+ + Ketone  (cytosol_0)
   Genes: PA2275 or PA1991 or PA2188 or adhC or PA2158 or adhA or PA2119 or PA4097 or PA5186 or PA2275 or adhA or PA2119 or PA1146

351. FMN-dependent monooxygenase (hexanesulfonate) (rxn10067_c0)
   O2 + FMNH2 + hexanesulfonate -> H2O + FMN + H+ + Sulfite + hexanal  (cytosol_0)
   Genes: PA3444 or msuD or PA3444 or PA2598 or PA2600

352. 14-methyl-trans-pentadec-2-enoyl-ACP:NAD+ oxidoreductase (A-specific) (rxn05450_c0), EC 1.3.1.0
   NADH + H+ + 14-methyl-trans-pentadec-2-enoyl-ACP -> NAD + 14-methyl-pentadecanoyl-ACP  (cytosol_0)
   Genes: fabI

353. N-Methyl-2-oxoglutaramate methylamidohydrolase (rxn01161_c0), EC 3.5.1.36
   H2O + N-Methyl-2-oxoglutaramate <-> 2-Oxoglutarate + Methanamine  (cytosol_0)
   Genes: PA4163 or PA0202 or PA4342 or PA0704

354. menaquinone biosynthesis protein related (rxn04675_c0), EC 2.5.1.64, 4.1.1.71, 4.1.3.-
   Isochorismate + 2-Oxoglutarate + H+ -> CO2 + SHCHC + Pyruvate  (cytosol_0)
   Genes: unknown gene

355. 4-amino-5-hydroxymethyl-2-methylpyrimidine synthetase (rxn09997_c0)
   H2O + AIR <-> 0.5 O2 + Phosphate + H+ + Glycolaldehyde + Toxopyrimidine  (cytosol_0)
   Genes: thiC

356. Undecaprenyl-diphospho-N-acetylmuramoyl-(N-acetylglucosamine)- (rxn03406_c0), EC 6.3.1.2
   ATP + NH3 + Undecaprenyl-diphospho-N-acetylmuramoyl-(N-acetylglucosamine)-L-alanyl-D-glutamyl-L-lysyl-D-alanyl-D-alanine -> ADP + Phosphate + H+ + Undecaprenyl-diphospho-N-acetylmuramoyl-(N-acetylglucosamine)-L-alanyl-D-glutaminyl-L-lysyl-D-alanyl-D-alanine  (cytosol_0)
   Genes: glnA

357. 10-methyl-trans-undec-2-enoyl-ACP:NAD+ oxidoreductase (A-specific) (rxn05448_c0), EC 1.3.1.0
   NADH + H+ + 10-methyl-trans-undec-2-enoyl-ACP -> NAD + 10-methyl-undecanoyl-ACP  (cytosol_0)
   Genes: fabI

358. 10-methyl-undecanoyl-ACP:malonyl-[acyl-carrier-protein] C-acyltransferase (decarboxylating) (rxn05425_c0), EC 2.3.1.0
   Malonyl-acyl-carrierprotein- + 10-methyl-undecanoyl-ACP -> CO2 + ACP + 12-methyl-3-oxo-tridecanoyl-ACP  (cytosol_0)
   Genes: (fabF1 or PA5174) and (fabH2 or PA3286)

359. 12-methyl-3-oxo-tridecanoyl-ACP:NADP+ oxidoreductase (rxn05426_c0), EC 1.1.1.0
   NADPH + H+ + 12-methyl-3-oxo-tridecanoyl-ACP <-> NADP + 12-methyl-3-hydroxy-tridecanoyl-ACP  (cytosol_0)
   Genes: PA4786 or fabG

360. 6-methyl-trans-hept-2-enoyl-ACP:NAD+ oxidoreductase (A-specific) (rxn05446_c0), EC 1.3.1.0
   NADH + H+ + 6-methyl-trans-hept-2-enoyl-ACP -> NAD + 6-methyl-heptanoyl-ACP  (cytosol_0)
   Genes: fabI

361. 6-methyl-heptanoyl-ACP:malonyl-[acyl-carrier-protein] C-acyltransferase (decarboxylating) (rxn05417_c0), EC 2.3.1.0
   Malonyl-acyl-carrierprotein- + 6-methyl-heptanoyl-ACP -> CO2 + ACP + 8-methyl-3-oxo-nonanoyl-ACP  (cytosol_0)
   Genes: (fabF1 or PA5174) and (fabH2 or PA3286)

362. 8-methyl-3-oxo-nonanoyl-ACP:NADP+ oxidoreductase (rxn05418_c0), EC 1.1.1.0
   NADPH + H+ + 8-methyl-3-oxo-nonanoyl-ACP <-> NADP + 8-methyl-3-hydroxy-nonanoyl-ACP  (cytosol_0)
   Genes: fabG or PA4786

363. 5alpha cholestan 3 one NADP plus delta4 oxidoreductase (rxn01901_c0), EC 1.3.1.22
   NADP + 5alpha-Cholestan-3-one <-> NADPH + H+ + Cholestenone  (cytosol_0)
   Genes: xylL

364. guanylate kinase (GMP:dATP) (rxn09562_c0)
   H+ + dATP + GMP <-> GDP + dADP  (cytosol_0)
   Genes: PA3373 or gmk or gmk

365. rxn03282 (rxn03282_c0), EC 1.1.1.1
   NAD + 5beta-Cholestane-3alpha,7alpha,26-triol <-> NADH + H+ + 3alpha,7alpha-Dihydroxy-5beta-cholestan-26-al  (cytosol_0)
   Genes: PA1991 or PA2275 or adhC or PA2158 or PA2188 or PA5186 or PA4097 or PA2119 or adhA or PA1146 or adhA or PA2275 or PA2119

366. acyl-CoA dehydrogenase (octanoyl-CoA) (rxn10011_c0)
   NADH + H+ + (2E)-Octenoyl-CoA -> NAD + Octanoyl-CoA  (cytosol_0)
   Genes: PA2330 or PA1535 or PA2815 or liuA or PA2597

367. RNA transcription (rxn13784_c0)
   -> RNA transcription  (cytosol_0)
   Genes: nusA and unknown genes and rpoA and (rnc or rnc) and cca and trmD and unknown gene and rnpA and (rpoD or rpoD) and rpoC and PA3456 and rpoB

368. rxn02260 (rxn02260_c0), EC 3.1.2.4, 6.2.1.-
   ADP + Phosphate + 3-Hydroxypropanoyl-CoA <-> ATP + CoA + H+ + Hydracrylic acid  (cytosol_0)
   Genes: PA0744

369. (5Z,8Z,11Z,14Z,17Z)-eicosapentaenoate delta8,11-delta7,9-isomerase (rxn04363_c0), EC 5.3.3.13
   Eicosapentaenoic acid <-> (5Z,7E,9E,14Z,17Z)-Eicosapentaenoate  (cytosol_0)
   Genes: phzF1 or phzF2

370. Ferrocytochrome-c:oxygen oxidoreductase (rxn00058_c0), EC 1.7.2.1, 1.9.3.1
   O2 + 4 H+ + 4 Cytochrome c2+ <-> 2 H2O + 4 Cytochrome c3+  (cytosol_0)
   Genes: coxB or (ccoP2 or ccoP1) or coxA or (ccoQ1 or ccoQ2) or (ccoO2 or ccoO1) or (ccoN1 or PA4133 or PA1856 or ccoN2) or coIII

371. aminopeptidase (rxn12643_c0), EC 3.4.13.18
   H2O + Ala-Leu -> L-Alanine + L-Leucine  (cytosol_0)
   Genes: (map or PA3323 or PA2748 or map or PA2748) or pepA or pepN

372. Styrene-oxide isomerase (rxn01904_c0), EC 5.3.99.7
   Styrene oxide <-> alpha-Tolualdehyde  (cytosol_0)
   Genes: cobH

373. 3',5'-Cyclic-nucleotide 5'-nucleotidohydrolase (rxn02334_c0), EC 3.1.4.17
   H2O + 3',5'-Cyclic nucleotide <-> Nucleoside 5'-phosphate  (cytosol_0)
   Genes: cpdA

374. Feruloyl-CoA:quinate O-(hydroxycinnamoyl)transferase (rxn01572_c0), EC 2.3.1.99
   Quinate + Feruloyl-CoA <-> CoA + O-Feruloylquinate  (cytosol_0)
   Genes: PA0920

375. acyl-CoA dehydrogenase (tetradecanoyl-CoA) (rxn10014_c0)
   NADH + H+ + (2E)-Tetradecenoyl-CoA -> NAD + Myristoyl-CoA  (cytosol_0)
   Genes: PA1535 or PA2330 or liuA or PA2815 or PA2597

376. FACOAL170(anteiso) (rxn05251_c0), EC 6.2.1.3
   ATP + CoA + fa12 -> PPi + AMP + fa12coa  (cytosol_0)
   Genes: PA3924 or fadD1 or atuH or PA2402 or fadD2 or fadD1 or PA3860 or PA1617 or pvdL or PA2557 or fadD2

377. UDP N acetyl D glucosamine beta D glucuronosyl 1 3 beta D galactosyl 1 3 beta D galactosyl 1 4 beta D xylosyl proteoglycan (rxn07268_c0), EC 2.4.1.223
   UDP-N-acetylglucosamine + beta-D-Glucuronyl-1,3-D-galactosylproteoglycan <-> UDP + alpha-N-Acetyl-D-glucosaminyl-(1->4)-beta-D-glucuronosyl-(1->3)- beta-D-galactosyl-(1->3)-beta-D-galactosyl-(1->4)-beta-D- xylosylproteoglycan  (cytosol_0)
   Genes: murG

378. 2-octaprenyl-6-methoxyphenol hydroxylase (rxn12224_c0)
   O2 + 2-Octaprenyl-6-methoxyphenol -> H2O + 2-Octaprenyl-6-methoxy-1,4-benzoquinone  (cytosol_0)
   Genes: ubiH

379. Protein biosynthesis (rxn13782_c0)
   -> Protein biosynthesis  (cytosol_0)
   Genes: rplC and rpsU and rpsD and gltX and rpsR and aspS and rplJ and rplU and rpsJ and rpsK and rplX and serS and rplI and rplB and rpmD and glyS and ileS and rpsT and (fmt or fmt) and gatC and trpS and (PA3600 or rpmJ) and rpsI and rpmB and (rpmE or PA3601) and gatB and (tyrS or tyrZ) and leuS and rplD and rpsO and alaS and hisS and valS and rpsS and PA3638 and thrS and rpsC and rplT and unknown gene and pheS and rpsF and argS and lysS and rplP and rpsE and rplA and cysS and gatA and pheT and rplL and rplF and rplQ and rplS and rpmF and rplV and rplW and rpsQ and rpsM and rpsN and rplM and rpsL and rpmA and glyQ and rpmH and rplO and rplE and rpsP and rpsG and unknown gene and rplR and rpsH and rpmC and rpsB and rpmI and metG and rpmG and rplN

380. ATP:anthranilate N-adenylyltransferase (rxn00721_c0), EC 2.7.7.55
   ATP + Anthranilate <-> PPi + H+ + N-Adenylylanthranilate  (cytosol_0)
   Genes: glnD

381. rxn06752 (rxn06752_c0), EC 3.2.1.18
   H2O + GM2 <-> Neu5Ac + GA2  (cytosol_0)
   Genes: bglX

382. rxn06394 (rxn06394_c0), EC 3.2.1.18
   Neu5Ac + LacCer <-> H2O + GM3  (cytosol_0)
   Genes: bglX

383. rxn03467 (rxn03467_c0), EC 3.2.1.18
   H2O + GT1b <-> Neu5Ac + GD1b  (cytosol_0)
   Genes: bglX

384. rxn06760 (rxn06760_c0), EC 3.2.1.18
   Neu5Ac + GM1 <-> H2O + GD1a  (cytosol_0)
   Genes: bglX

385. rxn03185 (rxn03185_c0), EC 2.4.99.8
   CMP-N-acetylneuraminate + GD1a <-> CMP + H+ + GT1b  (cytosol_0)
   Genes: ispA

386. rxn06759 (rxn06759_c0), EC 2.4.99.8
   CMP-N-acetylneuraminate + GM1 <-> CMP + H+ + GD1b  (cytosol_0)
   Genes: ispA

387. L valine carboxy lyase 2 methylpropanamine forming (rxn01046_c0), EC 4.1.1.14
   H+ + L-Valine <-> CO2 + Isobutylamine  (cytosol_0)
   Genes: PA1346

388. Lysophospholipase L2 (2-acylglycerophosphoglycerol, n-C14:1) (rxn08847_c0), EC 3.1.1.5
   H2O + 2-Acyl-sn-glycero-3-phosphoglycerol tetradec-7-enoyl -> H+ + Glycerophosphoglycerol + tetradecenoate  (cytosol_0)
   Genes: PA0308 or PA3301

389. acyl-CoA dehydrogenase (hexadecanoyl-CoA) (rxn05732_c0)
   NADH + H+ + (2E)-Hexadecenoyl-CoA -> NAD + Palmitoyl-CoA  (cytosol_0)
   Genes: liuA or PA2815 or PA1535 or PA2330 or PA2597

390. Adenosine 3 5 bisphosphate 3 phosphohydrolase (rxn00137_c0), EC 3.1.3.7
   H2O + Adenosine 3-5-bisphosphate -> Phosphate + AMP  (cytosol_0)
   Genes: cysQ

391. FMNH2-dependent monooxygenase (butanesulfonate) (rxn08470_c0), EC 1.14.14.5
   O2 + FMNH2 + butanesulfonate -> H2O + FMN + H+ + Sulfite + Butanal  (cytosol_0)
   Genes: PA2598 or PA2600 or PA3444 or msuD or PA3444

392. acyl-CoA dehydrogenase (decanoyl-CoA) (rxn10012_c0)
   NADH + H+ + (2E)-Decenoyl-CoA -> NAD + Decanoyl-CoA  (cytosol_0)
   Genes: PA2597 or liuA or PA2815 or PA1535 or PA2330

393. UDPglucosamine 4-epimerase (rxn02737_c0), EC 5.1.3.16
   UDP-glucosamine <-> UDP-galactosamine  (cytosol_0)
   Genes: wbpK or PA4068 or galE or galE

394. 3-Phospho-D-glyceroyl phosphate phosphohydrolase (rxn01103_c0), EC 3.6.1.7
   H2O + 1,3-Bisphospho-D-glycerate -> Phosphate + H+ + 3-Phosphoglycerate  (cytosol_0)
   Genes: PA0954

395. L-lysine:oxygen 6-oxidoreductase (deaminating) (rxn07429_c0), EC 1.4.3.20
   H2O + O2 + L-Lysine <-> NH3 + H2O2 + 2-Aminoadipate 6-semialdehyde  (cytosol_0)
   Genes: PA1267

396. 2-Acetolactate methylmutase (rxn02187_c0), EC 5.4.99.3
   ALCTT <-> 2-Oxo-3-hydroxyisovalerate  (cytosol_0)
   Genes: ilvC or ilvC

397. ATP:erythritol 4-phosphotransferase (rxn01754_c0), EC 2.7.1.27
   ATP + Phycite <-> ADP + D-Erythritol 4-phosphate  (cytosol_0)
   Genes: glpK or PA3579 or PA3579 or glpK

398. 3-Oxooctodecanoyl-ACP:malonyl-[acyl-carrier-protein] C-acyltransferase (decarboxylating) (rxn05460_c0), EC 2.3.1.0
   hexadecanoyl-acp + Malonyl-acyl-carrierprotein- -> CO2 + ACP + 3-Oxooctodecanoyl-ACP  (cytosol_0)
   Genes: (PA5174 or fabF1) and (PA3286 or fabH2)

399. 3-Hydroxyoctodecanoyl-ACP:NADP+ oxidoreductase (rxn05461_c0), EC 1.1.1.0
   NADPH + H+ + 3-Oxooctodecanoyl-ACP <-> NADP + 3-Hydroxyoctodecanoyl-ACP  (cytosol_0)
   Genes: fabG or PA4786

400. isopentadecanoyl-lipoteichoic acid synthesis (n=24), linked, N-acetylglucosamine substituted (rxn10313_c0), EC 2.7.8.-
   24 UDP-N-acetylglucosamine + Isopentadecanoyllipoteichoic acid (n=24), linked, unsubstituted <-> 24 UDP + Isopentadecanoyllipoteichoic acid (n=24), linked, N-acetyl-D-glucosamine  (cytosol_0)
   Genes: wbpL

401. rxn04132 (rxn04132_c0)
   H2O + 5-Hydroxyisourate -> CO2 + H+ + (R)-Allantoin  (cytosol_0)
   Genes: unknown gene

402. nitric oxide, NAD(P)H2:oxygen oxidoreductase (rxn03990_c0), EC 1.14.12.17
   NADH + 2 O2 + 2 NO <-> NAD + H+ + 2 Nitrate  (cytosol_0)
   Genes: fhp

403. nitric oxide, NADPH2:oxygen oxidoreductase (rxn03991_c0), EC 1.14.12.17
   NADPH + 2 O2 + 2 NO <-> NADP + H+ + 2 Nitrate  (cytosol_0)
   Genes: fhp

404. ATP:viomycin O-phosphotransferase (rxn02576_c0), EC 2.7.1.103
   ATP + Viomycin <-> ADP + H+ + O-Phosphoviomycin  (cytosol_0)
   Genes: dgkA or dgkA

405. Se-Adenosylselenohomocysteine hydrolase (rxn03378_c0), EC 3.3.1.1
   H2O + Se-Adenosylselenohomocysteine <-> Adenosine + Selenohomocysteine  (cytosol_0)
   Genes: PA3066 or PA3846 or PA1677

406. L-Serine hydro-lyase (adding homocysteine) (rxn03380_c0), EC 4.2.1.22
   L-Serine + Selenohomocysteine <-> H2O + Selenocystathionine  (cytosol_0)
   Genes: PA0399 or PA0399

407. D mannose 6 phosphate aldose ketose isomerase (rxn00559_c0), EC 5.3.1.8
   D-mannose-6-phosphate <-> D-fructose-6-phosphate  (cytosol_0)
   Genes: PA3510 or PA2490 or algA or pslB or wbpW

408. ADP:D-fructose-6-phosphate 1-phosphotransferase (rxn04043_c0), EC 2.7.1.146
   ADP + D-fructose-6-phosphate <-> AMP + 2 H+ + D-fructose-1,6-bisphosphate  (cytosol_0)
   Genes: rbsK or rbsK

409. ATP:D-fructose 6-phosphotransferase (rxn00547_c0), EC 2.7.1.1, 2.7.1.4
   ATP + D-Fructose <-> ADP + H+ + D-fructose-6-phosphate  (cytosol_0)
   Genes: mtlZ or mtlZ

410. D glucose 6 phosphate aldose ketose isomerase (rxn00558_c0), EC 5.3.1.9
   D-glucose-6-phosphate <-> D-fructose-6-phosphate  (cytosol_0)
   Genes: pgi or pgi

411. beta D fructose 2 6 bisphosphate 2 phosphohydrolase (rxn00550_c0), EC 3.1.3.46
   H2O + D-Fructose 2,6-bisphosphate <-> Phosphate + 2 H+ + D-fructose-6-phosphate  (cytosol_0)
   Genes: PA0065

412. Lysophospholipase L2 (2-acylglycerophosphoethanolamine, n-C14:1) (rxn08840_c0), EC 3.1.1.5
   H2O + 2-Acyl-sn-glycero-3-phosphoethanolamine tetradec-7-enoyl -> H+ + Glycerophosphoethanolamine + tetradecenoate  (cytosol_0)
   Genes: PA3301 or PA0308

413. NAD+:peptide-diphthamide N-(ADP-D-ribosyl)transferase (rxn06577_c0), EC 2.4.2.36
   NAD + Diphthamide <-> H+ + Nicotinamide + EF-2 N-(ADP-D-ribosyl)diphthamide  (cytosol_0)
   Genes: PA4523

414. DNA-6-O-methylguanine:protein-L-cysteine S-methyltransferase (rxn06647_c0), EC 2.1.1.63
   Protein L-cysteine + DNA containing 6-O-methylguanine <-> Protein S-methyl-L-cysteine + DNA containing guanine  (cytosol_0)
   Genes: tpm or tpm

415. cyclic-imide amidohydrolase (decyclicizing) (rxn04032_c0), EC 3.5.2.16
   H2O + Maleimide <-> H+ + Maleamate  (cytosol_0)
   Genes: dht

416. ATP:protein-L-histidine N(pi)-phosphotransferase (rxn06197_c0), EC 2.7.13.1
   ATP + Protein histidine <-> ADP + H+ + Protein N-pros-phosphohistidine  (cytosol_0)
   Genes: ackA or ackA

417. isoheptadecanoyl-lipoteichoic acid synthesis (n=24), linked, N-acetylglucosamine substituted (rxn10310_c0), EC 2.7.8.-
   24 UDP-N-acetylglucosamine + Isoheptadecanoyllipoteichoic acid (n=24), linked, unsubstituted <-> 24 UDP + Isoheptadecanoyllipoteichoic acid (n=24), linked, N-acetyl-D-glucosamine  (cytosol_0)
   Genes: wbpL

418. FACOAL140(ISO) (rxn05247_c0), EC 6.2.1.3
   ATP + CoA + fa1 -> PPi + AMP + fa1coa  (cytosol_0)
   Genes: PA2402 or atuH or fadD1 or PA3924 or PA2557 or fadD2 or pvdL or PA3860 or PA1617 or fadD2 or fadD1

419. Protein arginine iminohydrolase (rxn06193_c0), EC 3.5.3.15
   H2O + L-Arginyl-protein <-> NH3 + Protein L-citrulline  (cytosol_0)
   Genes: PA1514 or PA1514

420. Dimethylallyl-diphosphate:aspulvinone-E dimethylallyltransferase (rxn02693_c0), EC 2.5.1.35
   2 DMAPP + Aspulvinone E <-> 2 PPi + 2 H+ + Aspulvinone H  (cytosol_0)
   Genes: ubiA

421. digallate acylhydrolase (rxn00040_c0), EC 3.1.1.20
   H2O + Digallate <-> H+ + 2 Gallate  (cytosol_0)
   Genes: PA0480 or pcaD

422. rxn06750 (rxn06750_c0), EC 2.4.99.8
   CMP-N-acetylneuraminate + GM2 <-> CMP + H+ + GD2  (cytosol_0)
   Genes: ispA

423. beta-glucosidase (methyl-alpha-D-glucoside) (rxn09978_c0), EC 3.2.1.21
   H2O + alpha-Methyl-D-glucoside <-> D-Glucose + Methanol  (cytosol_0)
   Genes: bglX

424. D glucose aldose ketose isomerase (rxn00223_c0), EC 5.3.1.5
   D-Glucose <-> D-Fructose  (cytosol_0)
   Genes: pgi or pgi

425. beta-glucosidase (rxn09979_c0), EC 3.2.1.21
   H2O + beta-Methylglucoside <-> D-Glucose + Methanol  (cytosol_0)
   Genes: bglX

426. Amylomaltase (maltohexaose) (rxn08129_c0), EC 2.4.1.25
   Maltose + Maltohexaose <-> D-Glucose + Maltoheptaose  (cytosol_0)
   Genes: PA2163

427. methanol hydrogen peroxide oxidoreductase (rxn00427_c0), EC 1.11.1.21, 1.11.1.6, 1.11.1.7
   H2O2 + Methanol <-> 2 H2O + Formaldehyde  (cytosol_0)
   Genes: (katA or katB or PA1940 or katA or katB or katE) or PA3529

428. formaldehyde:NAD+ oxidoreductase (mycothiol-formylating) (rxn03618_c0), EC 1.2.1.-, 1.2.1.66
   NAD + Formaldehyde + Mycothiol <-> NADH + H+ + S-Formylmycothiol  (cytosol_0)
   Genes: PA3116 or asd or asd or PA3307

429. 2 dehydropantoate formaldehyde lyase 3 methyl 2 oxobutanoate forming (rxn00905_c0), EC 2.1.2.11, 4.1.2.12
   2-Dehydropantoate <-> Formaldehyde + 3-Methyl-2-oxobutanoate  (cytosol_0)
   Genes: purH

430. rxn11599 (rxn11599_c0), EC 3.5.2.6
   H+ + Benzylpenicilloic acid <-> H2O + Penicillin G  (cytosol_0)
   Genes: PA5514 or ampC or ampC or PA5514

431. malonate carboxy lyase biotin independentbiotin dependent (rxn12206_c0), EC 4.1.1.88, 4.1.1.89
   H+ + Malonate -> CO2 + Acetate  (cytosol_0)
   Genes: PA0213 and unknown genes and mdcA and mdcD and mdcC and mdcE

432. FMNH2-dependent monooxygenase (ethanesulfonate) (rxn08469_c0)
   O2 + FMNH2 + ethanesulfonate -> H2O + FMN + H+ + Acetaldehyde + Sulfite  (cytosol_0)
   Genes: PA2600 or PA2598 or PA3444 or msuD or PA3444

433. 3,4-dihydroxy-L-phenylalanine:oxygen oxidoreductase (deaminating) (rxn14282_c0), EC 1.13.12.15
   O2 + 2 L-Dopa <-> 2 NH3 + 2 3-(3,4-Dihydroxyphenyl)pyruvate  (cytosol_0)
   Genes: PA1024

434. 4-methyl-trans-pent-2-enoyl-ACP:NAD+ oxidoreductase (A-specific) (rxn05445_c0), EC 1.3.1.0
   NADH + H+ + 4-methyl-trans-pent-2-enoyl-ACP -> NAD + 4-methyl-pentanoyl-ACP  (cytosol_0)
   Genes: fabI

435. 4-methyl-pentanoyl-ACP:malonyl-[acyl-carrier-protein] C-acyltransferase (decarboxylating) (rxn05413_c0), EC 2.3.1.0
   Malonyl-acyl-carrierprotein- + 4-methyl-pentanoyl-ACP -> CO2 + ACP + 6-methyl-3-oxo-heptanoyl-ACP  (cytosol_0)
   Genes: (PA5174 or fabF1) and (PA3286 or fabH2)

436. 6-methyl-3-oxo-heptanoyl-ACP:NADP+ oxidoreductase (rxn05414_c0), EC 1.1.1.0
   NADPH + H+ + 6-methyl-3-oxo-heptanoyl-ACP <-> NADP + 6-methyl-3-hydroxy-heptanoyl-ACP  (cytosol_0)
   Genes: PA4786 or fabG

437. 12-methyl-trans-tridec-2-enoyl-ACP:NAD+ oxidoreductase (A-specific) (rxn05449_c0), EC 1.3.1.0
   NADH + H+ + 12-methyl-trans-tridec-2-enoyl-ACP -> NAD + 12-methyl-tridecanoyl-ACP  (cytosol_0)
   Genes: fabI

438. 12-methyl-tridecanoyl-ACP:malonyl-[acyl-carrier-protein] C-acyltransferase (decarboxylating) (rxn05429_c0), EC 2.3.1.0
   Malonyl-acyl-carrierprotein- + 12-methyl-tridecanoyl-ACP -> CO2 + ACP + 14-methyl-3-oxo-pentadecanoyl-ACP  (cytosol_0)
   Genes: (fabF1 or PA5174) and (fabH2 or PA3286)

439. 14-methyl-3-oxo-pentadecanoyl-ACP:NADP+ oxidoreductase (rxn05430_c0), EC 1.1.1.0
   NADPH + H+ + 14-methyl-3-oxo-pentadecanoyl-ACP <-> NADP + 14-methyl-3-hydroxy-pentadecanoyl-ACP  (cytosol_0)
   Genes: PA4786 or fabG

440. [Protein]-L-serine epimerase (rxn06870_c0), EC 5.1.1.16
   Protein serine <-> [Protein]-D-serine  (cytosol_0)
   Genes: murI or murI

441. FACOAL170(ISO) (rxn05252_c0), EC 6.2.1.3
   ATP + CoA + fa11 -> PPi + AMP + fa11coa  (cytosol_0)
   Genes: PA3924 or fadD1 or atuH or PA2402 or fadD2 or fadD1 or PA3860 or PA1617 or pvdL or PA2557 or fadD2

442. cyclic 2,3-diphosphoglycerate synthase (rxn02362_c0), EC 4.6.1.-
   ATP + DPG <-> ADP + Phosphate + H+ + cDPG  (cytosol_0)
   Genes: ygbB or ygbB

443. CMP N acetylneuraminate alpha N acetylneuraminyl 2 3 beta D galactoside alpha 2 8 N acetylneuraminyltransferase (rxn06728_c0), EC 2.4.99.8
   CMP-N-acetylneuraminate + alpha-N-Acetylneuraminyl-2,3-beta-D-galactosyl-R <-> CMP + H+ + alpha-N-Acetylneuraminyl-2,8-alpha-N-acetylneuraminyl-2,3-beta-D- galactosyl-R  (cytosol_0)
   Genes: ispA

444. Lysophospholipase L1 (2-acylglycerophosphoethanolamine, n-C18:0) (periplasm) (rxn08808_c0), EC 3.1.1.5
   H2O + H+ + L-2-Lysophosphatidylethanolamine -> Glycerophosphoethanolamine + ocdca  (cytosol_0)
   Genes: PA3301 or PA0308

445. Acetyl-CoA:chloramphenicol O3-acetyltransferase (rxn02199_c0), EC 2.3.1.28
   Acetyl-CoA + Chloramphenicol <-> CoA + Chloramphenicol 3-acetate  (cytosol_0)
   Genes: metX or metX

446. S-Methyl-3-phospho-1-thio-D-glycerate phosphohydrolase (rxn03002_c0), EC 3.1.3.14
   H2O + S-Methyl-3-phospho-1-thio-D-glycerate <-> Phosphate + H+ + S-Methyl-1-thio-D-glycerate  (cytosol_0)
   Genes: PA0608 or PA0065 or PA3172 or PA0608

447. Lysolecithin 2,3-acylmutase (rxn02391_c0), EC 5.4.1.1
   3-Lysolecithin <-> 2-Lysolecithin  (cytosol_0)
   Genes: glmM or glmM

448. stearoyl-lipoteichoic acid synthesis (n=24), linked, N-acetylglucosamine substituted (rxn10309_c0), EC 2.7.8.-
   24 UDP-N-acetylglucosamine + Stearoyllipoteichoic acid (n=24), linked, unsubstituted <-> 24 UDP + Stearoyllipoteichoic acid (n=24), linked, N-acetyl-D-glucosamine  (cytosol_0)
   Genes: wbpL

449. FACOAL150(ISO) (rxn05249_c0), EC 6.2.1.3
   ATP + CoA + fa3 -> PPi + AMP + fa3coa  (cytosol_0)
   Genes: fadD2 or PA2557 or pvdL or PA3860 or PA1617 or fadD2 or fadD1 or PA2402 or atuH or fadD1 or PA3924

450. Dihydrolipoamide:NAD+ oxidoreductase (rxn01241_c0), EC 1.8.1.4
   NAD + Dihydrolipoamide <-> NADH + H+ + Lipoamide  (cytosol_0)
   Genes: lpdV or (lpd3 or lpd3) or lpdG

451. UDPgalactose D galactosyl 1 4 beta D glucosyl R beta 1 3 galactosyltransferase (rxn06690_c0), EC 2.4.1.179
   UDP-galactose + D-Galactosyl-1,4-beta-D-glucosyl-R <-> UDP + D-Galactosyl-1,3-beta-D-galactosyl-1,4-beta-D-glucosyl-R  (cytosol_0)
   Genes: lpxB or lpxB

452. isohexadecanoyl-lipoteichoic acid synthesis (n=24), linked, N-acetylglucosamine substituted (rxn10315_c0), EC 2.7.8.-
   24 UDP-N-acetylglucosamine + Isohexadecanoyllipoteichoic acid (n=24), linked, unsubstituted <-> 24 UDP + Isohexadecanoyllipoteichoic acid (n=24), linked, N-acetyl-D-glucosamine  (cytosol_0)
   Genes: wbpL

453. Lysophospholipase L2 (2-acylglycerophosphotidate, n-C14:1) (rxn08819_c0), EC 3.1.1.5
   H2O + 2-tetradec-7-enoyl-sn-glycerol 3-phosphate -> 2 H+ + Glycerol-3-phosphate + tetradecenoate  (cytosol_0)
   Genes: PA3301 or PA0308

454. FMNH2-dependent monooxygenase (rxn08467_c0), EC 1.14.14.5
   O2 + FMNH2 + Isethionate -> H2O + FMN + H+ + Sulfite + Glycolaldehyde  (cytosol_0)
   Genes: msuD or PA3444 or PA3444 or PA2598 or PA2600

455. 8-methyl-trans-non-2-enoyl-ACP:NAD+ oxidoreductase (A-specific) (rxn05447_c0), EC 1.3.1.0
   NADH + H+ + 8-methyl-trans-non-2-enoyl-ACP -> NAD + 8-methyl-nonanoyl-ACP  (cytosol_0)
   Genes: fabI

456. 8-methyl-nonanoyl-ACP:malonyl-[acyl-carrier-protein] C-acyltransferase (decarboxylating) (rxn05421_c0), EC 2.3.1.0
   Malonyl-acyl-carrierprotein- + 8-methyl-nonanoyl-ACP -> CO2 + ACP + 10-methyl-3-oxo-undecanoyl-ACP  (cytosol_0)
   Genes: (PA5174 or fabF1) and (PA3286 or fabH2)

457. 10-methyl-3-oxo-undecanoyl-ACP:NADP+ oxidoreductase (rxn05422_c0), EC 1.1.1.0
   NADPH + H+ + 10-methyl-3-oxo-undecanoyl-ACP <-> NADP + 10-methyl-3-hydroxy-undecanoyl-ACP  (cytosol_0)
   Genes: fabG or PA4786

458. Undecaprenyl-diphospho-N-acetylmuramoyl-(N-acetylglucosamine)- (rxn03409_c0), EC 6.3.1.2
   ATP + NH3 + Undecaprenyl-diphospho-N-acetylmuramoyl--N-acetylglucosamine-L-ala-D-glu-meso-2-6-diaminopimeloyl-D-ala-D-ala -> ADP + Phosphate + H+ + Undecaprenyl-diphospho-N-acetylmuramoyl-(N-acetylglucosamine)-L-alanyl-D-glutaminyl-meso-2,6-diaminopimeloyl-D-alanyl-D-alanine  (cytosol_0)
   Genes: glnA

459. acyl-CoA dehydrogenase (dodecanoyl-CoA) (rxn10013_c0)
   NADH + H+ + (2E)-Dodecenoyl-CoA -> NAD + Lauroyl-CoA  (cytosol_0)
   Genes: PA2597 or PA1535 or PA2330 or liuA or PA2815

460. adenylate kinase (Inorganic triphosphate) (rxn10052_c0)
   AMP + Triphosphate <-> ADP + PPi  (cytosol_0)
   Genes: adk or adk

461. rxn04133 (rxn04133_c0)
   H2O + 5-Hydroxyisourate -> CO2 + H+ + Allantoin  (cytosol_0)
   Genes: unknown gene

462. Nitrogen:(NAD) oxidoreductase (N2O-forming) (rxn11937_c0), EC 1.7.99.6
   NADH + H+ + Nitrous oxide -> H2O + NAD + N2  (cytosol_0)
   Genes: nosZ or nosZ

463. Nomega Nomega dimethyl L arginine dimethylamidohydrolase (rxn01819_c0), EC 3.5.3.18
   H2O + NG,NG-Dimethyl-L-arginine -> Citrulline + (CH3)2NH  (cytosol_0)
   Genes: PA1195

464. Acetamide amidohydrolase (rxn00231_c0), EC 3.5.1.4
   H2O + Acetamide -> NH3 + Acetate  (cytosol_0)
   Genes: amiE or PA3598 or PA3797

465. myristoyl-lipoteichoic acid synthesis (n=24), linked, N-acetylglucosamine substituted (rxn10308_c0), EC 2.7.8.-
   24 UDP-N-acetylglucosamine + Myristoyllipoteichoic acid (n=24), linked, unsubstituted <-> 24 UDP + Myristoyllipoteichoic acid (n=24), linked, N-acetyl-D-glucosamine  (cytosol_0)
   Genes: wbpL

466. protein dithiol NADP plus oxidoreductase (rxn06526_c0), EC 1.8.1.8
   NADP + Protein dithiol <-> NADPH + H+ + Protein disulfide  (cytosol_0)
   Genes: dipZ or PA2478

467. Ferredoxin:NADP+ oxidoreductase (rxn05937_c0), EC 1.18.1.2
   NADP + H+ + Reducedferredoxin <-> NADPH + Oxidizedferredoxin  (cytosol_0)
   Genes: fpr or PA4615

468. trans-Octodec-2-enoyl-ACP:NAD+ oxidoreductase (A-specific) (rxn05464_c0), EC 1.3.1.0
   NADH + H+ + trans-Octodec-2-enoyl-ACP -> NAD + Octodecanoyl-ACP  (cytosol_0)
   Genes: fabI

469. 2-Methylpropanoyl-CoA:oxygen 2,3-oxidoreductase (rxn01923_c0), EC 1.3.99.2
   O2 + 2 Isobutyryl-CoA -> 2 H2O + 2 Methacrylyl-CoA  (cytosol_0)
   Genes: PA4979 or PA1631 or PA2552 or PA4435

470. 10 Hydroxystearate 10 hydro lyase (rxn02023_c0), EC 4.2.1.53
   (R)-10-Hydroxystearate <-> H2O + Oleate  (cytosol_0)
   Genes: atuE or atuE

471. isotetradecanoyl-lipoteichoic acid synthesis (n=24), linked, N-acetylglucosamine substituted (rxn10312_c0), EC 2.7.8.-
   24 UDP-N-acetylglucosamine + Isotetradecanoyllipoteichoic acid (n=24), linked, unsubstituted <-> 24 UDP + Isotetradecanoyllipoteichoic acid (n=24), linked, N-acetyl-D-glucosamine  (cytosol_0)
   Genes: wbpL

472. 3-Hydroxy-2-methylpropanoyl-CoA hydrolase (rxn02406_c0), EC 3.1.2.4
   H2O + 3-Hydroxyisobutyryl-CoA <-> CoA + 2 H+ + 3-Hydroxyisobutyrate  (cytosol_0)
   Genes: PA0744

473. 3-Hydroxy-2-methylpropanoate:NAD+ oxidoreductase (rxn01480_c0), EC 1.1.1.31
   NAD + 3-Hydroxyisobutyrate <-> NADH + H+ + 3-Oxo-2-methylpropanoate  (cytosol_0)
   Genes: (PA3312 or mmsB or PA1576 or PA0743 or mmsB) or (PA5188 or cdhA or PA1737 or PA1737 or PA5188 or PA1628 or PA1628 or faoA or PA3590 or PA2554) or (mmsB or PA3312 or PA1576 or mmsB or PA0743)

474. 2-Methyl-3-oxopropanoate:NAD+ oxidoreductase (CoA-propanoylating) (rxn00671_c0), EC 1.2.1.27
   NAD + CoA + 3-Oxo-2-methylpropanoate <-> NADH + CO2 + Propionyl-CoA  (cytosol_0)
   Genes: PA0130 or mmsA or PA0747 or mmsA

475. 4-(phosphonooxy)threonine:NAD oxidoreductase (rxn11663_c0), EC 1.1.1.262
   NAD + 4-(Phosphonooxy)-threonine <-> NADH + CO2 + 3-Amino-2-oxopropyl phosphate  (cytosol_0)
   Genes: PA2212 or PA2212 or pdxA or pdxA

476. rxn11584 (rxn11584_c0), EC 3.1.8.1
   H2O + Aryl dialkyl phosphate <-> H+ + Phenol + Dialkyl phosphate  (cytosol_0)
   Genes: phnX or phnX

477. trans-hexaprenyltranstransferase (rxn03891_c0), EC 2.5.1.-, 2.5.1.30
   all-trans-Hexaprenyl diphosphate + Isopentenyldiphosphate -> PPi + all-trans-Heptaprenyl diphosphate + H+  (cytosol_0)
   Genes: unknown gene

478. rxn12008 (rxn12008_c0), EC 2.5.1.-
   Isopentenyldiphosphate + all-trans-Heptaprenyl diphosphate -> PPi + H+ + Farnesylfarnesylgeraniol  (cytosol_0)
   Genes: unknown gene

479. Malonyl-CoA:anthranilate N-malonyltransferase (rxn00730_c0), EC 2.3.1.113
   Malonyl-CoA + Anthranilate <-> CoA + N-Malonylanthranilate  (cytosol_0)
   Genes: dapD or dapD

480. Branched chain acyl CoA dehydrogenase (rxn02270_c0), EC 1.3.99.12
   FADH2 + Tiglyl-CoA -> FAD + H+ + 2-Methylbutyryl-CoA  (cytosol_0)
   Genes: PA0746 or (PA0879 or PA1022 or PA4995 or PA1187 or PA4994 or PA1020)

481. (S)-2-methylbutanoyl-CoA:oxygen 2,3-oxidoreductase (rxn02268_c0), EC 1.3.99.2
   O2 + 2 2-Methylbutyryl-CoA -> 2 H2O + 2 Tiglyl-CoA  (cytosol_0)
   Genes: (PA2815 or liuA or PA2330 or PA1535 or PA2597) or (PA2552 or PA4435 or PA4979 or PA1631)

482. biotin-carboxyl-carrier-protein:carbon-dioxide ligase (ADP-forming) (rxn06672_c0), EC 6.3.4.14
   ATP + H2CO3 + Holo-[carboxylase] <-> ADP + Phosphate + H+ + Carboxybiotin-carboxyl-carrier protein  (cytosol_0)
   Genes: (accC and unknown gene and birA and accB) or purK

483. Acetyl-CoA:carbon-dioxide ligase (ADP-forming) (rxn06673_c0), EC 6.4.1.2
   Acetyl-CoA + Carboxybiotin-carboxyl-carrier protein -> Malonyl-CoA + Holo-[carboxylase]  (cytosol_0)
   Genes: accA and accD

484. Malonyl-CoA:3,4-dichloroaniline N-malonyltransferase (rxn02843_c0), EC 2.3.1.114
   Malonyl-CoA + 3,4-Dichloroaniline <-> CoA + N-(3,4-Dichlorophenyl)-malonamate  (cytosol_0)
   Genes: PA4827

485. b-ketoacyl synthetase (n-C18:1) (rxn10030_c0)
   15 NADPH + 22 H+ + 8 Malonyl-CoA + Acetyl-CoA -> 7 H2O + 8 CO2 + octadecenoate + 15 NADP + 9 CoA  (cytosol_0)
   Genes: unknown gene

486. glycogen synthase (ADPGlc) (rxn08615_c0), EC 2.4.1.21
   ADPglucose + glycogen(n-1) <-> ADP + Glycogen  (cytosol_0)
   Genes: PA2165

487. 1 4 alpha glucan branching enzyme (rxn05740_c0)
   Phosphate + Glycogen <-> Glucose-1-phosphate + glycogen(n-1)  (cytosol_0)
   Genes: glgP or glgP